blankName (saracardoso/Metabolic_Models): Transport reactions (part 3 of 21)
Organism: Homo sapiens
4034 reactions and 586 genes.

320. MAR06243
   serotonin [cytosol] -> serotonin [extracellular]
   Genes: SLC22A2 or SLC22A3 or SLC29A4 or SLC22A1
   Evidence: PMID 12883891 Closed in the default model.

321. MAR06244
   2 K+ [cytosol] + 2 Na+ [extracellular] + serotonin [extracellular] -> 2 K+ [extracellular] + 2 Na+ [cytosol] + serotonin [cytosol]
   Genes: SLC6A4 Closed in the default model.

322. MAR09612
   Na+ [extracellular] + serotonin [extracellular] -> Na+ [cytosol] + serotonin [cytosol] Closed in the default model.

323. Serotonin Transport by Ent4
   H+ [extracellular] + serotonin [extracellular] -> H+ [cytosol] + serotonin [cytosol]
   Genes: SLC29A4 Closed in the default model.

324. MAR06241
   noradrenaline [cytosol] -> noradrenaline [extracellular]
   Genes: SLC22A2 or SLC22A3 or SLC29A4 or SLC22A1
   Evidence: PMID 12883891 Closed in the default model.

325. MAR06214
   GSH [cytosol] + HCO3- [cytosol] + noradrenaline [extracellular] -> GSH [extracellular] + HCO3- [extracellular] + noradrenaline [cytosol]
   Genes: SLCO1A2 and SLCO1B3
   Evidence: PMID 14579113 Closed in the default model.

326. MAR07637
   2 ATP [cytosol] + 2 H2O [cytosol] + 3 noradrenaline [cytosol] -> 2 ADP [cytosol] + 2 H+ [cytosol] + 3 noradrenaline [extracellular] + 2 Pi [cytosol]
   Genes: SLC18A1 or SLC18A2

327. MAR06242
   2 Na+ [extracellular] + noradrenaline [extracellular] -> 2 Na+ [cytosol] + noradrenaline [cytosol]
   Genes: SLC6A2 or SLC6A3 Closed in the default model.

328. Secretion of Noradrenaline  via Secretory Vesicle (ATP Driven), EC 2.7.7.18
   ATP [cytosol] + H2O [cytosol] + noradrenaline [cytosol] -> ADP [cytosol] + H+ [cytosol] + noradrenaline [extracellular] + Pi [cytosol]
   Genes: SLC18A1 or SLC18A2
   Evidence: PMID 12827358, 15383652 Closed in the default model.

329. MAR09615
   Na+ [extracellular] + noradrenaline [extracellular] -> Na+ [cytosol] + noradrenaline [cytosol]
   Genes: SLC6A2 or SLC6A3 Closed in the default model.

330. MAR06270
   prostaglandin F1alpha [cytosol] -> prostaglandin F1alpha [extracellular]
   Genes: SLC22A10
   Evidence: PMID 12883891, 12856180, 11023036, 1554704, 18021224, 4553030, 793184, 8725559, 8781017, 12739169 Closed in the default model.

331. MAR06196
   glutathionyl-leukotriene C4 [cytosol] + HCO3- [cytosol] + prostaglandin F1alpha [extracellular] -> glutathionyl-leukotriene C4 [extracellular] + HCO3- [extracellular] + prostaglandin F1alpha [cytosol]
   Genes: SLCO1B1
   Evidence: PMID 14579113, 11076396 Closed in the default model.

332. MAR06197
   HCO3- [cytosol] + prostaglandin F1alpha [extracellular] + S-glutathionyl-2-4-dinitrobenzene [cytosol] -> HCO3- [extracellular] + prostaglandin F1alpha [cytosol] + S-glutathionyl-2-4-dinitrobenzene [extracellular]
   Genes: SLCO1B1
   Evidence: PMID 14579113, 11076396 Closed in the default model.

333. MAR06198
   HCO3- [cytosol] + prostaglandin F1alpha [extracellular] + S-glutathionyl-ethacrynic acid [cytosol] -> HCO3- [extracellular] + prostaglandin F1alpha [cytosol] + S-glutathionyl-ethacrynic acid [extracellular]
   Genes: SLCO1B1
   Evidence: PMID 14579113, 11076396 Closed in the default model.

334. MAR06262
   prostaglandin B2 [cytosol] -> prostaglandin B2 [extracellular]
   Genes: SLC22A10
   Evidence: PMID 12883891, 12856180, 11023036, 1554704, 18021224, 4553030, 793184, 8725559, 8781017, 12739169 Closed in the default model.

335. MAR06172
   glutathionyl-leukotriene C4 [cytosol] + HCO3- [cytosol] + prostaglandin B2 [extracellular] -> glutathionyl-leukotriene C4 [extracellular] + HCO3- [extracellular] + prostaglandin B2 [cytosol]
   Genes: SLCO1B1
   Evidence: PMID 14579113, 11076396 Closed in the default model.

336. MAR06173
   HCO3- [cytosol] + prostaglandin B2 [extracellular] + S-glutathionyl-2-4-dinitrobenzene [cytosol] -> HCO3- [extracellular] + prostaglandin B2 [cytosol] + S-glutathionyl-2-4-dinitrobenzene [extracellular]
   Genes: SLCO1B1
   Evidence: PMID 14579113, 11076396 Closed in the default model.

337. MAR06174
   HCO3- [cytosol] + prostaglandin B2 [extracellular] + S-glutathionyl-ethacrynic acid [cytosol] -> HCO3- [extracellular] + prostaglandin B2 [cytosol] + S-glutathionyl-ethacrynic acid [extracellular]
   Genes: SLCO1B1
   Evidence: PMID 14579113, 11076396 Closed in the default model.

338. MAR06256
   leukotriene F4 [cytosol] -> leukotriene F4 [extracellular]
   Genes: SLC22A10
   Evidence: PMID 12883891, 12856180, 11023036, 1554704, 18021224, 4553030, 793184, 8725559, 8781017, 12739169 Closed in the default model.

339. MAR06157
   glutathionyl-leukotriene C4 [cytosol] + HCO3- [cytosol] + leukotriene F4 [extracellular] -> glutathionyl-leukotriene C4 [extracellular] + HCO3- [extracellular] + leukotriene F4 [cytosol]
   Genes: SLCO1B1
   Evidence: PMID 14579113, 11076396 Closed in the default model.

340. MAR06158
   HCO3- [cytosol] + leukotriene F4 [extracellular] + S-glutathionyl-2-4-dinitrobenzene [cytosol] -> HCO3- [extracellular] + leukotriene F4 [cytosol] + S-glutathionyl-2-4-dinitrobenzene [extracellular]
   Genes: SLCO1B1
   Evidence: PMID 14579113, 11076396 Closed in the default model.

341. MAR06159
   HCO3- [cytosol] + leukotriene F4 [extracellular] + S-glutathionyl-ethacrynic acid [cytosol] -> HCO3- [extracellular] + leukotriene F4 [cytosol] + S-glutathionyl-ethacrynic acid [extracellular]
   Genes: SLCO1B1
   Evidence: PMID 14579113, 11076396 Closed in the default model.

342. MAR06255
   leukotriene B4 [cytosol] -> leukotriene B4 [extracellular]
   Genes: SLC22A10
   Evidence: PMID 12883891, 12856180, 11023036, 1554704, 18021224, 4553030, 793184, 8725559, 8781017, 12739169 Closed in the default model.

343. MAR06152
   HCO3- [cytosol] + leukotriene B4 [extracellular] + S-glutathionyl-2-4-dinitrobenzene [cytosol] -> HCO3- [extracellular] + leukotriene B4 [cytosol] + S-glutathionyl-2-4-dinitrobenzene [extracellular]
   Genes: SLCO1B1
   Evidence: PMID 14579113, 11076396 Closed in the default model.

344. MAR01104
   leukotriene B4 [cytosol] <-> leukotriene B4 [peroxisome]

345. MAR08915
   leukotriene B4 [cytosol] <-> leukotriene B4 [endoplasmic reticulum]

346. MAR06153
   HCO3- [cytosol] + leukotriene B4 [extracellular] + S-glutathionyl-ethacrynic acid [cytosol] -> HCO3- [extracellular] + leukotriene B4 [cytosol] + S-glutathionyl-ethacrynic acid [extracellular]
   Genes: SLCO1B1
   Evidence: PMID 14579113, 11076396 Closed in the default model.

347. MAR06222
   GSH [cytosol] + HCO3- [cytosol] + leukotriene B4 [extracellular] -> GSH [extracellular] + HCO3- [extracellular] + leukotriene B4 [cytosol]
   Genes: SLCO2A1
   Evidence: PMID 11076394, 11076396, 14579113 Closed in the default model.

348. MAR05443
   ATP [cytosol] + glutathionyl-leukotriene C4 [cytosol] + H2O [cytosol] -> ADP [cytosol] + glutathionyl-leukotriene C4 [extracellular] + H+ [cytosol] + Pi [cytosol]
   Genes: ABCC5 Closed in the default model.

349. MAR06108
   bilirubin [extracellular] + glutathionyl-leukotriene C4 [cytosol] + HCO3- [cytosol] -> bilirubin [cytosol] + glutathionyl-leukotriene C4 [extracellular] + HCO3- [extracellular]
   Genes: SLCO1A2 and SLCO1B3
   Evidence: PMID 14579113, 11076396 Closed in the default model.

350. MAR06123
   arachidonate [extracellular] + glutathionyl-leukotriene C4 [cytosol] + HCO3- [cytosol] -> arachidonate [cytosol] + glutathionyl-leukotriene C4 [extracellular] + HCO3- [extracellular]
   Genes: SLCO1B1
   Evidence: PMID 14579113, 11076396 Closed in the default model.

351. MAR00411
   arachidonate [cytosol] + ATP [cytosol] + H2O [cytosol] -> ADP [cytosol] + arachidonate [extracellular] + H+ [cytosol] + Pi [cytosol]
   Genes: ABCA1
   Evidence: PMID 16858612 Closed in the default model.

352. MAR00016
   0.0001 (10Z)-heptadecenoic acid + 0.0023 (11Z,14Z)-eicosadienoic acid + 0.0003 (11Z,14Z,17Z)-eicosatrienoic acid + 0.0002 (13Z)-eicosenoic acid + 0.003 (13Z)-octadecenoic acid + 0.0001 (13Z,16Z)-docosadienoic acid + 0.0001 (4Z,7Z,10Z,13Z,16Z)-DPA + 0.0001 (6Z,9Z)-octadecadienoic acid + 0.0001 (6Z,9Z,12Z,15Z,18Z)-TPA + 0.0001 (6Z,9Z,12Z,15Z,18Z,21Z)-THA + 0.0001 (7Z)-octadecenoic acid + 0.0004 (7Z)-tetradecenoic acid + 0.0023 (9E)-tetradecenoic acid + 0.0001 (9Z,12Z,15Z,18Z)-TTA + 0.0001 (9Z,12Z,15Z,18Z,21Z)-TPA + 0.0001 10,13,16,19-docosatetraenoic acid + 0.0001 10,13,16-docosatriynoic acid + 0.0001 12,15,18,21-tetracosatetraenoic acid + 0.0001 13,16,19-docosatrienoic acid + 0.0045 7-palmitoleic acid + 0.0002 8,11-eicosadienoic acid + 0.001 9-eicosenoic acid + 0.0037 9-heptadecylenic acid + 0.0008 adrenic acid + 0.0051 arachidonate + 0.0002 behenic acid + 0.0001 cerotic acid + 0.0001 cis-cetoleic acid + 0.0002 cis-erucic acid + 0.0046 cis-gondoic acid + 0.0204 cis-vaccenic acid + 0.0012 DHA + 0.0021 dihomo-gamma-linolenate + 0.0009 DPA + 0.0009 eicosanoate + 0.0001 elaidate + 0.0009 EPA + 0.0005 gamma-linolenate + 0.0001 henicosanoic acid + 0.0061 lauric acid + 0.0001 lignocerate + 0.1573 linoleate + 0.0073 linolenate + 0.0001 margaric acid + 0.0001 mead acid + 0.035 myristic acid + 0.0001 nervonic acid + 0.0001 nonadecylic acid + 0.383 oleate + 0.0004 omega-3-arachidonic acid + 0.2478 palmitate + 0.0395 palmitolate + 0.0039 pentadecylic acid + 0.0001 physeteric acid + 0.0613 stearate + 0.0001 stearidonic acid + 0.0001 tricosanoic acid + 0.0001 tridecylic acid + 0.0001 ximenic acid -> NEFA blood pool out  (extracellular) Closed in the default model.

353. MAR00408
   arachidonate [extracellular] -> arachidonate [cytosol]
   Genes: SLC27A6 or FABP3 or SLC27A1 or CD36 or SLC27A3 or FABP2 or FABP1 or FABP7 or FABP5 or SLC27A4 or FABP6 or FABP4 or FABP12 or FABP9
   Evidence: PMID 12883891, 12856180, 11023036, 1554704, 18021224, 4553030, 793184, 8725559, 8781017, 12739169

354. MAR00984
   arachidonate [cytosol] <-> arachidonate [nucleus]

355. Intracellular Transport
   arachidonate [cytosol] <-> arachidonate [endoplasmic reticulum]

356. ATP-Binding Cassette (ABC) Tcdb:3.A.1.203.3
   arachidonate [cytosol] + ATP [cytosol] + H2O [cytosol] -> ADP [cytosol] + arachidonate [peroxisome] + H+ [cytosol] + Pi [cytosol]
   Genes: ABCD1
   Evidence: PMID 18619829

357. Utilized Transport
   arachidonate [cytosol] + L-carnitine [endoplasmic reticulum] -> arachidonate [endoplasmic reticulum] + L-carnitine [cytosol]
   Evidence: PMID 17466261 Closed in the default model.

358. MAR08676
   L-carnitine [cytosol] <-> L-carnitine [extracellular]
   Genes: SLC22A4 or SLC22A5

359. MAR08677
   L-carnitine [extracellular] + Na+ [extracellular] -> L-carnitine [cytosol] + Na+ [cytosol]
   Genes: SLC22A16 or SLC22A15 or SLC22A5 Closed in the default model.

360. MAR00158
   butyryl-CoA [mitochondria] + L-carnitine [cytosol] <-> butyryl-CoA [cytosol] + L-carnitine [mitochondria]
   Genes: ELOVL5 or AGPAT4 or PNPLA3 or TAFAZZIN or LPCAT3 or LPGAT1 or MBOAT7 or ESCO1 or MBOAT2 or EGFR or OXSM or AGPAT3 or SLC33A1 or ELOVL6 or ESCO2 or LPCAT4 or HYAL3 or ELOVL2
   Evidence: PMID 14598172, 6361812, 8132483

361. MAR00157
   butyryl-CoA [cytosol] -> butyryl-CoA [mitochondria] Closed in the default model.

362. Transport of Hexadecenoate (N-C16:1) via Carnitine Antiport, Mitochondrial, EC 2.7.1.91
   L-carnitine [mitochondria] + palmitolate [cytosol] -> L-carnitine [cytosol] + palmitolate [mitochondria]
   Evidence: PMID 22041191 Closed in the default model.

363. MAR02590
   L-carnitine [cytosol] -> L-carnitine [mitochondria]
   Genes: SLC25A20 or SLC22A5
   Evidence: PMID 10460205, 1296165, 16288981, 17466261, 2199597, 6219439, 6361812, 8353366 Closed in the default model.

364. MAR03026
   L-carnitine [cytosol] -> L-carnitine [peroxisome]
   Genes: SLC22A5
   Evidence: PMID 10460205, 1296165, 16288981, 17466261, 2199597, 6219439, 6361812, 8353366 Closed in the default model.

365. Esterification of Butyrylcoa to Butyrylcarnitine for Transport
   butyryl-CoA + L-carnitine <-> CoA + O-butanoylcarnitine  (peroxisome)
   Genes: CROT
   Evidence: PMID 11356164, 15492013

366. Transport of Bytyrylcarnitine from Peroxisomes
   O-butanoylcarnitine [peroxisome] <-> O-butanoylcarnitine [cytosol]
   Genes: SLC25A20
   Evidence: PMID 11257506

367. Transport of Bytyrylcarnitine into Mitochondrial Matrix
   O-butanoylcarnitine [cytosol] -> O-butanoylcarnitine [mitochondria]
   Genes: SLC25A20
   Evidence: PMID 11257506 Closed in the default model.

368. Transport of Butyryl Carnitine
   O-butanoylcarnitine [extracellular] <-> O-butanoylcarnitine [cytosol]

369. Esterification of Of Hexanoylcoa for Transport into Cytosol
   hexanoyl-CoA + L-carnitine -> CoA + Hexanoyl Carnitine  (peroxisome)
   Genes: CROT
   Evidence: PMID 15492013 Closed in the default model.

370. Transport of Hexanoylcarnitine into Cytosol
   Hexanoyl Carnitine [peroxisome] -> Hexanoyl Carnitine [cytosol]
   Genes: SLC25A20
   Evidence: PMID 11257506 Closed in the default model.

371. Transport of Hexanoyl Carnitine
   Hexanoyl Carnitine [extracellular] <-> Hexanoyl Carnitine [cytosol]

372. MAR02777
   L-carnitine [cytosol] -> L-carnitine [endoplasmic reticulum]
   Genes: SLC22A5
   Evidence: PMID 10460205, 1296165, 16288981, 17466261, 2199597, 6219439, 6361812, 8353366 Closed in the default model.

373. Utilized Transport
   L-carnitine [endoplasmic reticulum] + palmitate [cytosol] <-> L-carnitine [cytosol] + palmitate [endoplasmic reticulum]
   Evidence: PMID 17466261

374. L-Carnitine Outward Transport (H+ Antiport)
   H+ [extracellular] + L-carnitine [cytosol] -> H+ [cytosol] + L-carnitine [extracellular]
   Genes: SLC22A4
   Evidence: PMID 12883891 Closed in the default model.

375. Carnitine Transport by Atb0
   chloride [extracellular] + L-carnitine [extracellular] + 2 Na+ [extracellular] -> chloride [cytosol] + L-carnitine [cytosol] + 2 Na+ [cytosol]
   Genes: SLC6A14 Closed in the default model.

376. Facilitated Diffusion
   L-carnitine [cytosol] + L-palmitoylcarnitine [peroxisome] -> L-carnitine [peroxisome] + L-palmitoylcarnitine [cytosol]
   Evidence: PMID 14598172, 1735445, 18406340, 1988962, 2351134, 2355017, 6361812, 7892212, 8132483 Closed in the default model.

377. Transport of L-Palmitoylcarnitine
   L-palmitoylcarnitine [cytosol] + Na+ [cytosol] -> Na+ [extracellular] + L-palmitoylcarnitine [extracellular]
   Genes: SLC22A5 Closed in the default model.

378. Transport of L-Palmitoylcarnitine
   L-palmitoylcarnitine [extracellular] <-> L-palmitoylcarnitine [cytosol]

379. Facilitated Diffusion
   L-carnitine [cytosol] + linoleic-carnitine [peroxisome] -> L-carnitine [peroxisome] + linoleic-carnitine [cytosol]
   Evidence: PMID 14598172, 1735445, 18406340, 1988962, 2351134, 2355017, 6361812, 7892212, 8132483 Closed in the default model.

380. Transport of Linoleyl Carnitine, Sodium Symport, EC 3.1.1.4
   linoleic-carnitine [cytosol] + Na+ [cytosol] -> Na+ [extracellular] + linoleic-carnitine [extracellular] Closed in the default model.

381. Transport of Linoleyl Carnitine, Diffusion
   linoleic-carnitine [cytosol] <-> linoleic-carnitine [extracellular]

382. Transport of Linoleyl Carnitine
   linoleic-carnitine [extracellular] -> linoleic-carnitine [cytosol] Closed in the default model.

383. Facilitated Diffusion
   L-carnitine [cytosol] + arachidonyl-carnitine [peroxisome] -> arachidonyl-carnitine [cytosol] + L-carnitine [peroxisome]
   Evidence: PMID 14598172, 1735445, 18406340, 1988962, 2351134, 2355017, 6361812, 7892212, 8132483 Closed in the default model.

384. Utilized Transport
   L-carnitine [endoplasmic reticulum] + oleate [cytosol] <-> L-carnitine [cytosol] + oleate [endoplasmic reticulum]
   Evidence: PMID 17466261

385. Utilized Transport
   L-carnitine [endoplasmic reticulum] + stearidonic acid [cytosol] <-> L-carnitine [cytosol] + stearidonic acid [endoplasmic reticulum]
   Evidence: PMID 17466261

386. Utilized Transport
   gamma-linolenate [endoplasmic reticulum] + L-carnitine [cytosol] -> gamma-linolenate [cytosol] + L-carnitine [endoplasmic reticulum]
   Evidence: PMID 17466261 Closed in the default model.

387. MAR00403
   ATP [cytosol] + gamma-linolenate [cytosol] + H2O [cytosol] -> ADP [cytosol] + gamma-linolenate [extracellular] + H+ [cytosol] + Pi [cytosol]
   Genes: ABCA1
   Evidence: PMID 16858612

388. MAR00400
   gamma-linolenate [extracellular] -> gamma-linolenate [cytosol]
   Genes: SLC27A6 or FABP3 or SLC27A1 or CD36 or SLC27A3 or FABP2 or FABP1 or FABP7 or FABP5 or SLC27A4 or FABP6 or FABP4 or FABP12 or FABP9
   Evidence: PMID 12883891, 12856180, 11023036, 1554704, 18021224, 4553030, 793184, 8725559, 8781017, 12739169 Closed in the default model.

389. Utilized Transport
   L-carnitine [endoplasmic reticulum] + linoleate [cytosol] -> L-carnitine [cytosol] + linoleate [endoplasmic reticulum]
   Evidence: PMID 17466261 Closed in the default model.

390. Utilized Transport
   L-carnitine [cytosol] + linolenate [endoplasmic reticulum] -> L-carnitine [endoplasmic reticulum] + linolenate [cytosol]
   Evidence: PMID 17466261 Closed in the default model.

391. Utilized Transport
   L-carnitine [endoplasmic reticulum] + palmitolate [cytosol] -> L-carnitine [cytosol] + palmitolate [endoplasmic reticulum]
   Evidence: PMID 17466261 Closed in the default model.

392. Utilized Transport
   dihomo-gamma-linolenate [endoplasmic reticulum] + L-carnitine [cytosol] -> dihomo-gamma-linolenate [cytosol] + L-carnitine [endoplasmic reticulum]
   Evidence: PMID 17466261 Closed in the default model.

393. MAR00407
   ATP [cytosol] + dihomo-gamma-linolenate [cytosol] + H2O [cytosol] -> ADP [cytosol] + dihomo-gamma-linolenate [extracellular] + H+ [cytosol] + Pi [cytosol]
   Genes: ABCA1
   Evidence: PMID 16858612 Closed in the default model.

394. MAR00404
   dihomo-gamma-linolenate [extracellular] -> dihomo-gamma-linolenate [cytosol]
   Genes: SLC27A6 or FABP3 or SLC27A1 or CD36 or SLC27A3 or FABP2 or FABP1 or FABP7 or FABP5 or SLC27A4 or FABP6 or FABP4 or FABP12 or FABP9
   Evidence: PMID 12856180, 12883891, 11023036, 1554704, 18021224, 4553030, 793184, 8725559, 8781017, 12739169

395. MAR00351
   ATP [cytosol] + H2O [cytosol] + linolenate [cytosol] -> ADP [cytosol] + H+ [cytosol] + linolenate [extracellular] + Pi [cytosol]
   Genes: ABCA1
   Evidence: PMID 16858612 Closed in the default model.

396. MAR00348
   linolenate [extracellular] -> linolenate [cytosol]
   Genes: SLC27A6 or FABP3 or SLC27A1 or CD36 or SLC27A3 or FABP2 or FABP1 or FABP7 or FABP5 or SLC27A4 or FABP6 or FABP4 or FABP12 or FABP9
   Evidence: PMID 12883891, 12856180, 11023036, 1554704, 18021224, 4553030, 793184, 8725559, 8781017, 12739169

397. Transport of Octadecenoyl Coeznyme A into the Enterocytes
   2 oleate [cytosol] <-> 2 oleate [endoplasmic reticulum]
   Genes: FABP1
   Evidence: PMID 9555061, 18511927, 9054409, 9082452, 19019918

398. Transport of Hexadecenoate (N-C16:1) via Carnitine Antiport, EC 2.7.8.27
   L-carnitine [extracellular] + palmitolate [cytosol] -> L-carnitine [cytosol] + palmitolate [extracellular]
   Evidence: PMID 22041191 Closed in the default model.

399. MAR00225
   palmitolate [extracellular] -> palmitolate [cytosol]
   Genes: SLC27A6 or FABP3 or SLC27A1 or CD36 or SLC27A3 or FABP2 or FABP1 or FABP7 or FABP5 or SLC27A4 or FABP6 or FABP4 or FABP12 or FABP9
   Evidence: PMID 12856180, 12883891, 11023036, 1554704, 18021224, 4553030, 793184, 8725559, 8781017, 12739169 Closed in the default model.

400. MAR00231
   ATP [cytosol] + H2O [cytosol] + palmitolate [cytosol] -> ADP [cytosol] + H+ [cytosol] + palmitolate [extracellular] + Pi [cytosol]
   Genes: ABCA1
   Evidence: PMID 16858612

401. Palmitate Er Export
   palmitate [endoplasmic reticulum] -> palmitate [cytosol]

402. MAR00224
   ATP [cytosol] + H2O [cytosol] + palmitate [cytosol] -> ADP [cytosol] + H+ [cytosol] + palmitate [extracellular] + Pi [cytosol]
   Genes: ABCA1
   Evidence: PMID 16858612 Closed in the default model.

403. MAR00216
   palmitate [extracellular] -> palmitate [cytosol]
   Genes: SLC27A6 or FABP3 or SLC27A1 or CD36 or SLC27A3 or FABP2 or FABP1 or FABP7 or FABP5 or SLC27A4 or FABP6 or FABP4 or FABP12 or FABP9
   Evidence: PMID 12883891, 12856180, 11023036, 1554704, 18021224, 4553030, 793184, 8725559, 8781017, 12739169 Closed in the default model.

404. ATP-Binding Cassette (ABC) Tcdb:3.A.1.203.3
   ATP [cytosol] + H2O [cytosol] + palmitate [cytosol] -> ADP [cytosol] + H+ [cytosol] + palmitate [peroxisome] + Pi [cytosol]
   Genes: ABCD1
   Evidence: PMID 18619829 Closed in the default model.

405. MAR09678
   palmitate [peroxisome] -> palmitate [cytosol] Closed in the default model.

406. MAR08939, EC 6.2.1.-
   Na+ [extracellular] + palmitate [extracellular] -> Na+ [cytosol] + palmitate [cytosol]
   Genes: SLC27A6 or SLC27A1 or SLC27A3 or SLC27A4 Closed in the default model.

407. Transport of Hexadecanoate
   ATP [cytosol] + CoA [cytosol] + palmitate [extracellular] -> AMP [cytosol] + palmitoyl-CoA [cytosol] + PPi [cytosol]
   Genes: SLC27A4
   Evidence: PMID 10518211, 20086080, 12856180, 26635907

408. MAR03011
   ATP [cytosol] + H2O [cytosol] + palmitoyl-CoA [cytosol] -> ADP [cytosol] + H+ [cytosol] + palmitoyl-CoA [peroxisome] + Pi [cytosol]
   Genes: IDH3G or PDZD4 or ABCD1 or SLC6A8 or PNCK or DUSP9 or SSR4 or SRPK3 or BCAP31 or PLXNB3 or L1CAM
   Evidence: PMID 18619829 Closed in the default model.

409. Fatty Acid Intracellular Transport
   palmitoyl-CoA [cytosol] -> palmitoyl-CoA [peroxisome] Closed in the default model.

410. Transport of Palmitoyl Coenzyme A
   2 palmitoyl-CoA [cytosol] <-> 2 palmitoyl-CoA [endoplasmic reticulum]
   Genes: FABP1
   Evidence: PMID 9555061, 18511927, 9054409, 9082452, 19019918

411. MAR06124
   arachidonate [extracellular] + HCO3- [cytosol] + S-glutathionyl-2-4-dinitrobenzene [cytosol] -> arachidonate [cytosol] + HCO3- [extracellular] + S-glutathionyl-2-4-dinitrobenzene [extracellular]
   Genes: SLCO1B1
   Evidence: PMID 14579113, 11076396 Closed in the default model.

412. MAR06125
   arachidonate [extracellular] + HCO3- [cytosol] + S-glutathionyl-ethacrynic acid [cytosol] -> arachidonate [cytosol] + HCO3- [extracellular] + S-glutathionyl-ethacrynic acid [extracellular]
   Genes: SLCO1B1
   Evidence: PMID 14579113, 11076396 Closed in the default model.

413. MAR06218
   arachidonate [extracellular] + GSH [cytosol] + HCO3- [cytosol] -> arachidonate [cytosol] + GSH [extracellular] + HCO3- [extracellular]
   Genes: SLCO2A1
   Evidence: PMID 11076394, 11076396, 14579113 Closed in the default model.

414. MAR08943, EC 6.2.1.-
   arachidonate [extracellular] + Na+ [extracellular] -> arachidonate [cytosol] + Na+ [cytosol]
   Genes: SLC27A6 or SLC27A1 or SLC27A3 or SLC27A4 Closed in the default model.

415. Arachidonate (N-C18:1) Transport by FATP
   arachidonate [extracellular] + ATP [cytosol] + CoA [cytosol] -> AMP [cytosol] + arachidonyl-CoA [cytosol] + PPi [cytosol]
   Genes: SLC27A1 or SLC27A4

416. MAR03014
   arachidonyl-CoA [cytosol] + ATP [cytosol] + H2O [cytosol] -> ADP [cytosol] + arachidonyl-CoA [peroxisome] + H+ [cytosol] + Pi [cytosol]
   Genes: IDH3G or PDZD4 or ABCD1 or SLC6A8 or PNCK or DUSP9 or SSR4 or SRPK3 or BCAP31 or PLXNB3 or L1CAM
   Evidence: PMID 18619829 Closed in the default model.

417. Fatty Acid Intracellular Transport, EC 2.3.1.21
   arachidonyl-CoA [cytosol] -> arachidonyl-CoA [peroxisome] Closed in the default model.

418. MAR06130
   estrone 3-sulfate [extracellular] + glutathionyl-leukotriene C4 [cytosol] + HCO3- [cytosol] -> estrone 3-sulfate [cytosol] + glutathionyl-leukotriene C4 [extracellular] + HCO3- [extracellular]
   Genes: SLCO1B1
   Evidence: PMID 14579113, 11076396 Closed in the default model.

419. MAR07944
   estrone 3-sulfate [cytosol] -> estrone 3-sulfate [endoplasmic reticulum] Closed in the default model.

420. Estrone-Sulphate Transport by ABCa11
   ATP [cytosol] + estrone 3-sulfate [cytosol] + H2O [cytosol] -> ADP [cytosol] + estrone 3-sulfate [extracellular] + H+ [cytosol] + Pi [cytosol]
   Genes: ABCC11 Closed in the default model.

421. MAR06129
   estrone 3-sulfate [extracellular] + HCO3- [cytosol] -> estrone 3-sulfate [cytosol] + HCO3- [extracellular]
   Genes: SLCO1A2 or SLCO4A1 or SLCO1B3 or SLCO1B1 or SLCO2B1 or SLCO1C1 or SLCO3A1 Closed in the default model.

422. MAR06131
   estrone 3-sulfate [extracellular] + HCO3- [cytosol] + S-glutathionyl-2-4-dinitrobenzene [cytosol] -> estrone 3-sulfate [cytosol] + HCO3- [extracellular] + S-glutathionyl-2-4-dinitrobenzene [extracellular]
   Genes: SLCO1B1
   Evidence: PMID 14579113, 11076396 Closed in the default model.

423. MAR06132
   estrone 3-sulfate [extracellular] + HCO3- [cytosol] + S-glutathionyl-ethacrynic acid [cytosol] -> estrone 3-sulfate [cytosol] + HCO3- [extracellular] + S-glutathionyl-ethacrynic acid [extracellular]
   Genes: SLCO1B1
   Evidence: PMID 14579113, 11076396 Closed in the default model.

424. MAR06248
   estrone 3-sulfate [extracellular] -> estrone 3-sulfate [cytosol]
   Genes: SLCO2B1
   Evidence: PMID 12883891, 12856180, 11023036, 1554704, 18021224, 4553030, 793184, 8725559, 8781017, 12739169

425. MAR07946
   estrone 3-sulfate [extracellular] + 2 Na+ [extracellular] -> estrone 3-sulfate [cytosol] + 2 Na+ [cytosol]
   Genes: SLC10A1 or SLC10A2 Closed in the default model.

426. Estrone-Sulphate Transport by ABCa8
   ATP [cytosol] + estrone 3-sulfate [extracellular] + H2O [cytosol] -> ADP [cytosol] + estrone 3-sulfate [cytosol] + H+ [cytosol] + Pi [cytosol]
   Genes: ABCA8 Closed in the default model.

427. MAR06139
   glutathionyl-leukotriene C4 [cytosol] + HCO3- [cytosol] + LTD4 [extracellular] -> glutathionyl-leukotriene C4 [extracellular] + HCO3- [extracellular] + LTD4 [cytosol]
   Genes: SLCO1B1
   Evidence: PMID 14579113, 11076396 Closed in the default model.

428. MAR06251
   LTD4 [cytosol] -> LTD4 [extracellular]
   Evidence: PMID 12883891, 12856180, 11023036, 1554704, 18021224, 4553030, 793184, 8725559, 8781017, 12739169 Closed in the default model.

429. MAR06140
   HCO3- [cytosol] + LTD4 [extracellular] + S-glutathionyl-2-4-dinitrobenzene [cytosol] -> HCO3- [extracellular] + LTD4 [cytosol] + S-glutathionyl-2-4-dinitrobenzene [extracellular]
   Genes: SLCO1B1
   Evidence: PMID 14579113, 11076396 Closed in the default model.

430. MAR08553
   LTD4 [cytosol] -> LTD4 [endoplasmic reticulum] Closed in the default model.

431. MAR06141
   HCO3- [cytosol] + LTD4 [extracellular] + S-glutathionyl-ethacrynic acid [cytosol] -> HCO3- [extracellular] + LTD4 [cytosol] + S-glutathionyl-ethacrynic acid [extracellular]
   Genes: SLCO1B1
   Evidence: PMID 14579113, 11076396 Closed in the default model.

432. MAR06148
   glutathionyl-leukotriene C4 [cytosol] + HCO3- [cytosol] + leukotriene A4 [extracellular] -> glutathionyl-leukotriene C4 [extracellular] + HCO3- [extracellular] + leukotriene A4 [cytosol]
   Genes: SLCO1B1
   Evidence: PMID 14579113, 11076396 Closed in the default model.

433. MAR06254
   leukotriene A4 [cytosol] -> leukotriene A4 [extracellular]
   Genes: SLC22A10
   Evidence: PMID 12883891, 12856180, 11023036, 1554704, 18021224, 4553030, 793184, 8725559, 8781017, 12739169 Closed in the default model.

434. MAR06149
   HCO3- [cytosol] + leukotriene A4 [extracellular] + S-glutathionyl-2-4-dinitrobenzene [cytosol] -> HCO3- [extracellular] + leukotriene A4 [cytosol] + S-glutathionyl-2-4-dinitrobenzene [extracellular]
   Genes: SLCO1B1
   Evidence: PMID 14579113, 11076396 Closed in the default model.

435. MAR01094
   leukotriene A4 [cytosol] -> leukotriene A4 [nucleus] Closed in the default model.

436. MAR08914
   leukotriene A4 [cytosol] -> leukotriene A4 [endoplasmic reticulum] Closed in the default model.

437. MAR06150
   HCO3- [cytosol] + leukotriene A4 [extracellular] + S-glutathionyl-ethacrynic acid [cytosol] -> HCO3- [extracellular] + leukotriene A4 [cytosol] + S-glutathionyl-ethacrynic acid [extracellular]
   Genes: SLCO1B1
   Evidence: PMID 14579113, 11076396 Closed in the default model.

438. MAR06221
   GSH [cytosol] + HCO3- [cytosol] + leukotriene A4 [extracellular] -> GSH [extracellular] + HCO3- [extracellular] + leukotriene A4 [cytosol]
   Genes: SLCO2A1
   Evidence: PMID 11076394, 11076396, 14579113 Closed in the default model.

439. MAR06154
   glutathionyl-leukotriene C4 [cytosol] + HCO3- [cytosol] + leukotriene E4 [extracellular] -> glutathionyl-leukotriene C4 [extracellular] + HCO3- [extracellular] + leukotriene E4 [cytosol]
   Genes: SLCO1B1
   Evidence: PMID 14579113, 11076396 Closed in the default model.

440. MAR01086
   leukotriene E4 [cytosol] <-> leukotriene E4 [extracellular]
   Genes: SLC22A10
   Evidence: PMID 12883891, 12856180, 11023036, 1554704, 18021224, 4553030, 793184, 8725559, 8781017, 12739169

441. MAR06106
   GSH [cytosol] + HCO3- [cytosol] + leukotriene E4 [extracellular] -> GSH [extracellular] + HCO3- [extracellular] + leukotriene E4 [cytosol]
   Genes: SLCO1B1
   Evidence: PMID 11076394, 11076396, 14579113 Closed in the default model.

442. MAR01286
   leukotriene E4 [cytosol] -> leukotriene E4 [peroxisome]

443. MAR01089
   leukotriene E4 [cytosol] <-> leukotriene E4 [nucleus]

444. MAR06155
   HCO3- [cytosol] + leukotriene E4 [extracellular] + S-glutathionyl-2-4-dinitrobenzene [cytosol] -> HCO3- [extracellular] + leukotriene E4 [cytosol] + S-glutathionyl-2-4-dinitrobenzene [extracellular]
   Genes: SLCO1B1
   Evidence: PMID 14579113, 11076396 Closed in the default model.

445. MAR06156
   HCO3- [cytosol] + leukotriene E4 [extracellular] + S-glutathionyl-ethacrynic acid [cytosol] -> HCO3- [extracellular] + leukotriene E4 [cytosol] + S-glutathionyl-ethacrynic acid [extracellular]
   Genes: SLCO1B1
   Evidence: PMID 14579113, 11076396 Closed in the default model.

446. MAR06160
   bilirubin-monoglucuronoside [extracellular] + glutathionyl-leukotriene C4 [cytosol] + HCO3- [cytosol] -> bilirubin-monoglucuronoside [cytosol] + glutathionyl-leukotriene C4 [extracellular] + HCO3- [extracellular]
   Genes: SLCO1B1
   Evidence: PMID 14579113, 11076396 Closed in the default model.

447. MAR06258
   bilirubin-monoglucuronoside [cytosol] -> bilirubin-monoglucuronoside [extracellular]
   Genes: SLC22A10
   Evidence: PMID 12883891, 12856180, 11023036, 1554704, 18021224, 4553030, 793184, 8725559, 8781017, 12739169 Closed in the default model.

448. MAR06107
   bilirubin-monoglucuronoside [extracellular] + GSH [cytosol] + HCO3- [cytosol] -> bilirubin-monoglucuronoside [cytosol] + GSH [extracellular] + HCO3- [extracellular]
   Genes: SLCO1B1
   Evidence: PMID 11076394, 11076396, 14579113 Closed in the default model.

449. MAR08633
   ATP [cytosol] + bilirubin-monoglucuronoside [cytosol] + H2O [cytosol] -> ADP [cytosol] + bilirubin-monoglucuronoside [extracellular] + H+ [cytosol] + Pi [cytosol]
   Genes: ABCC1 Closed in the default model.

450. MAR06161
   bilirubin-monoglucuronoside [extracellular] + HCO3- [cytosol] + S-glutathionyl-2-4-dinitrobenzene [cytosol] -> bilirubin-monoglucuronoside [cytosol] + HCO3- [extracellular] + S-glutathionyl-2-4-dinitrobenzene [extracellular]
   Genes: SLCO1B1
   Evidence: PMID 14579113, 11076396 Closed in the default model.

451. Glucuronidated Compound Transport
   bilirubin-monoglucuronoside [cytosol] -> bilirubin-monoglucuronoside [endoplasmic reticulum] Closed in the default model.

452. MAR01897
   ATP [endoplasmic reticulum] + bilirubin-monoglucuronoside [endoplasmic reticulum] + H2O [endoplasmic reticulum] -> ADP [endoplasmic reticulum] + bilirubin-monoglucuronoside [extracellular] + H+ [endoplasmic reticulum] + Pi [endoplasmic reticulum]
   Genes: ABCC2 or ABCC1
   Evidence: PMID 16983557, 16847695 Closed in the default model.

453. MAR06162
   bilirubin-monoglucuronoside [extracellular] + HCO3- [cytosol] + S-glutathionyl-ethacrynic acid [cytosol] -> bilirubin-monoglucuronoside [cytosol] + HCO3- [extracellular] + S-glutathionyl-ethacrynic acid [extracellular]
   Genes: SLCO1B1
   Evidence: PMID 14579113, 11076396 Closed in the default model.

454. MAR08632
   bilirubin-monoglucuronoside [extracellular] + HCO3- [cytosol] -> bilirubin-monoglucuronoside [cytosol] + HCO3- [extracellular]
   Genes: SLCO1B3 or SLCO1B1 Closed in the default model.

455. MAR06163
   glutathionyl-leukotriene C4 [cytosol] + HCO3- [cytosol] + prostaglandin A1 [extracellular] -> glutathionyl-leukotriene C4 [extracellular] + HCO3- [extracellular] + prostaglandin A1 [cytosol]
   Genes: SLCO1B1
   Evidence: PMID 14579113, 11076396 Closed in the default model.

456. MAR06259
   prostaglandin A1 [cytosol] <-> prostaglandin A1 [extracellular]
   Genes: SLC22A10
   Evidence: PMID 12883891, 12856180, 11023036, 1554704, 18021224, 4553030, 793184, 8725559, 8781017, 12739169

457. MAR06164
   HCO3- [cytosol] + prostaglandin A1 [extracellular] + S-glutathionyl-2-4-dinitrobenzene [cytosol] -> HCO3- [extracellular] + prostaglandin A1 [cytosol] + S-glutathionyl-2-4-dinitrobenzene [extracellular]
   Genes: SLCO1B1
   Evidence: PMID 14579113, 11076396 Closed in the default model.

458. MAR06165
   HCO3- [cytosol] + prostaglandin A1 [extracellular] + S-glutathionyl-ethacrynic acid [cytosol] -> HCO3- [extracellular] + prostaglandin A1 [cytosol] + S-glutathionyl-ethacrynic acid [extracellular]
   Genes: SLCO1B1
   Evidence: PMID 14579113, 11076396 Closed in the default model.

459. MAR06224
   GSH [cytosol] + HCO3- [cytosol] + prostaglandin A1 [extracellular] -> GSH [extracellular] + HCO3- [extracellular] + prostaglandin A1 [cytosol]
   Genes: SLCO2A1
   Evidence: PMID 11076394, 11076396, 14579113 Closed in the default model.

460. MAR06166
   glutathionyl-leukotriene C4 [cytosol] + HCO3- [cytosol] + prostaglandin A2 [extracellular] -> glutathionyl-leukotriene C4 [extracellular] + HCO3- [extracellular] + prostaglandin A2 [cytosol]
   Genes: SLCO1B1
   Evidence: PMID 14579113, 11076396 Closed in the default model.

461. MAR06260
   prostaglandin A2 [cytosol] <-> prostaglandin A2 [extracellular]
   Evidence: PMID 12883891, 12856180, 11023036, 1554704, 18021224, 4553030, 793184, 8725559, 8781017, 12739169

462. MAR06167
   HCO3- [cytosol] + prostaglandin A2 [extracellular] + S-glutathionyl-2-4-dinitrobenzene [cytosol] -> HCO3- [extracellular] + prostaglandin A2 [cytosol] + S-glutathionyl-2-4-dinitrobenzene [extracellular]
   Genes: SLCO1B1
   Evidence: PMID 14579113, 11076396 Closed in the default model.

463. Transport of Prostaglandin A2, Lactate Antiport
   L-lactate [extracellular] + prostaglandin A2 [cytosol] -> L-lactate [cytosol] + prostaglandin A2 [extracellular]
   Evidence: PMID 11997326 Closed in the default model.

464. MAR06018
   L-lactate [cytosol] + pyruvate [extracellular] -> L-lactate [extracellular] + pyruvate [cytosol]
   Genes: SLC16A8 or SLC16A6 or SLC16A7 or SLC16A3 or SLC16A1 or SLC16A4 or SLC16A5
   Evidence: PMID 12739169 Closed in the default model.

465. MAR05998
   H+ [extracellular] + L-lactate [extracellular] -> H+ [cytosol] + L-lactate [cytosol]
   Genes: SLC16A8 or SLC16A6 or SLC16A7 or SLC16A3 or SLC16A1 or SLC16A4 or SLC16A5
   Evidence: PMID 12739169, 18305372 Closed in the default model.

466. MAR06033
   acetate [extracellular] + L-lactate [cytosol] -> acetate [cytosol] + L-lactate [extracellular]
   Genes: SLC16A8 or SLC16A6 or SLC16A7 or SLC16A3 or SLC16A1 or SLC16A4 or SLC16A5
   Evidence: PMID 12739169 Closed in the default model.

467. MAR06032
   acetate [cytosol] + propanoate [extracellular] -> acetate [extracellular] + propanoate [cytosol]
   Genes: SLC16A8 or SLC16A6 or SLC16A7 or SLC16A3 or SLC16A1 or SLC16A4 or SLC16A5
   Evidence: PMID 12739169 Closed in the default model.

468. MAR06036
   (R)-3-hydroxybutanoate [cytosol] + acetate [extracellular] -> (R)-3-hydroxybutanoate [extracellular] + acetate [cytosol]
   Genes: SLC16A8 or SLC16A6 or SLC16A7 or SLC16A3 or SLC16A1 or SLC16A4 or SLC16A5
   Evidence: PMID 12739169 Closed in the default model.

469. MAR06034
   acetate [cytosol] + butyrate [extracellular] -> acetate [extracellular] + butyrate [cytosol]
   Genes: SLC16A8 or SLC16A6 or SLC16A7 or SLC16A3 or SLC16A1 or SLC16A4 or SLC16A5
   Evidence: PMID 12739169 Closed in the default model.

470. MAR06043
   butyrate [cytosol] + propanoate [extracellular] -> butyrate [extracellular] + propanoate [cytosol]
   Genes: SLC16A8 or SLC16A6 or SLC16A7 or SLC16A3 or SLC16A1 or SLC16A4 or SLC16A5
   Evidence: PMID 12739169 Closed in the default model.

471. MAR06048
   butyrate [extracellular] + L-lactate [cytosol] -> butyrate [cytosol] + L-lactate [extracellular]
   Genes: SLC16A8 or SLC16A6 or SLC16A7 or SLC16A3 or SLC16A1 or SLC16A4 or SLC16A5
   Evidence: PMID 12739169 Closed in the default model.

472. MAR06051
   butyrate [cytosol] + retinoate [extracellular] -> butyrate [extracellular] + retinoate [cytosol]
   Genes: SLC16A8 or SLC16A6 or SLC16A7 or SLC16A3 or SLC16A1 or SLC16A4 or SLC16A5
   Evidence: PMID 12739169 Closed in the default model.

473. Butyrate Transport by Smct1
   butyrate [extracellular] + Na+ [extracellular] -> butyrate [cytosol] + Na+ [cytosol]
   Genes: SLC5A8 Closed in the default model.

474. Butyrate Mitochondrial Transport via Proton Symport, Reversible
   butyrate [cytosol] + H+ [cytosol] <-> H+ [mitochondria] + butyrate [mitochondria]
   Genes: SLC16A1

475. Butyrate Transport via Proton Symport, Reversible
   butyrate [extracellular] + H+ [extracellular] <-> butyrate [cytosol] + H+ [cytosol]
   Genes: SLC16A1
   Evidence: PMID 10510291, 11827462, 12739169, 7835905, 8476015, 9508842, 9649795, 9824713

476. MAR06044
   propanoate [cytosol] + retinoate [extracellular] <-> propanoate [extracellular] + retinoate [cytosol]
   Genes: SLC16A8 or SLC16A6 or SLC16A7 or SLC16A3 or SLC16A1 or SLC16A4 or SLC16A5
   Evidence: PMID 12739169